SRR9275332.asm1 (Gibbons-Lab/2021_microbiome_course_data): Starch and sucrose metabolism
Organism: an organism or community that the file does not name
13 reactions and 11 genes.
The model file names no subsystems; reactions are grouped by the subsystem or pathway that their identifiers have in BiGG, VMH, KEGG or MetaCyc, so a group may be only a fragment of its pathway.

- Cellobiose + H2O <=> 2 D-Glucose in the cytosol. Beta-glucosidase (EC 3.2.1.21, 3.2.1.74), encoded by k141_24_169 or k141_24_180.
- H2O + Maltose 6'-phosphate <=> D-Glucose 6-phosphate + D-Glucose in the cytosol. Maltose 6  phosphate glucosidase (EC 3.2.1.122), no gene assigned.
- H2O + Sucrose 6-phosphate => Beta-D-fructose + D-Glucose 6-phosphate in the cytosol. FFSD_2, encoded by k141_24_24.
- 4 ADPglucose => 4 ADP + Glycogen 4 units linear glucan + 4 H+ in the cytosol. Glycogen synthase  ADPGlc   4 units, no gene assigned.
- Glycogen 4 units linear glucan => Branching glycogen 4 units in the cytosol. 1 4 alpha glucan branching enzyme  glyg4n   bglyg4n, encoded by k141_37_43.
- Branching glycogen 4 units + 4 Phosphate => 4 D-Glucose 1-phosphate in the cytosol. Glycogen phosphorylase  4 units, encoded by k141_46_205.
- Branching glycogen 4 units => Glycogen 4 units linear glucan in the cytosol. Glycogen debranching enzyme  bglyg4n   glyg4n, encoded by k141_37_25.
- Glycogen 4 units linear glucan + 4 Phosphate => 4 D-Glucose 1-phosphate in the cytosol. Glycogen phosphorylase  4 units, encoded by k141_46_205.
- Branching glycogen 4 units + H2O => Maltotetraose in the cytosol. Isoamylase, encoded by k141_37_25.
- ATP + Maltose <=> ADP + H+ + Alpha-maltose 1-phosphate in the cytosol. RXN-12960, no gene assigned.
- 2 Alpha-maltose 1-phosphate => Glycogen 4 units linear glucan + 2 Phosphate in the cytosol. Maltosyltransferase  4 units specific, encoded by k141_34_34.
- H2O + Maltose => 2 D-Glucose in the cytosol. Alpha glucosidase (EC 3.2.1.20), encoded by k141_17_3 or k141_24_71 or k141_46_145.
- Maltose + Phosphate => H2O + Maltose 6'-phosphate in the cytosol. MNXR86162, encoded by k141_46_172.

Genes: k141_24_169, k141_24_180, k141_24_24, k141_37_43, k141_46_205, k141_37_25, k141_17_3, k141_24_71, k141_46_145, k141_34_34, k141_46_172